Reactions with no subsystem in Saccharomyces cerevisiae S288C (part 44 of 121)
Subsystem of pcSecYeast_NG (edkerk/pcSecYeastSpecies), a genome-scale metabolic model of Saccharomyces cerevisiae S288C. It holds 21536 reactions and 874 genes.

10110. YPR138C Mature
   YPR138C => YPR138C_mature  (Golgi)

10111. YPR139C_degradation_misfolding_c
   YPR139C_misfolding => YPR139C_subunit  (cytoplasm)

10112. r_YPR139C_subunit_degradation
   362 H2O + 362 ATP + YPR139C_subunit => 362 H+ + 362 phosphate + 14 L-glutamate + 8 L-methionine + 10 L-alanine + 9 L-glutamine + 362 ADP + 9 L-aspartate + 17 L-glycine + 10 L-arginine + 17 L-asparagine + 18 L-serine + 5 L-cysteine + 2 L-histidine + 24 L-isoleucine + 11 L-proline + 18 L-threonine + L-tryptophan + 8 L-tyrosine + 35 L-leucine + 33 L-lysine + 12 L-phenylalanine + 19 L-valine  (cytoplasm)

10113. YPR139C M8 GLNG Golgi N linked glycosylation I sec ManI complex
   3 H2O + YPR139C_M8 => 3 D-mannose + YPR139C_M8_M5  (Golgi)

10114. YPR139C M8 GLNG Golgi N linked glycosylation II sec ManII complex
   H2O + YPR139C_M8_M5 => D-mannose + YPR139C_M8_M3  (Golgi)

10115. YPR139C M8 GLNG Golgi N linked glycosylation III sec GnTI complex
   UDP-N-acetyl-alpha-D-glucosamine + YPR139C_M8_M3 => H+ + UDP + YPR139C_M8_GNG_M3GNA3  (Golgi)

10116. YPR139C M8 GLNG Golgi N linked glycosylation II sec GnTII complex
   UDP-N-acetyl-alpha-D-glucosamine + YPR139C_M8_GNG_M3GNA3 => H+ + UDP + YPR139C_M8_GNG_M3GNA4  (Golgi)

10117. YPR139C M8 GLNG Golgi N linked glycosylation II sec GalT complex
   2 UDP-D-galactose + YPR139C_M8_GNG_M3GNA4 => 2 UDP + YPR139C_M8_GNG_M3GNA4G2  (Golgi)

10118. YPR139C M8 GLNG Golgi N linked glycosylation II sec SiaT complex
   2 CMP-N-acetylneuraminate + YPR139C_M8_GNG_M3GNA4G2 => 2 CMP + YPR139C_M8_GNG_M3GNA4G2S2  (Golgi)

10119. YPR139C_M8_GNG_M3GNA4G2S2 Mature
   YPR139C_M8_GNG_M3GNA4G2S2 => YPR139C_M8_GNG_M3GNA4G2S2_mature  (Golgi)

10120. YPR140W folding into m
   YPR140W_peptide => YPR140W_folding  (mitochondrion)

10121. YPR140W Misfolding
   YPR140W_folding => YPR140W_misfolding  (mitochondrion)

10122. YPR140W Misfolding
   YPR140W_misfolding => YPR140W_subunit  (mitochondrion)

10123. YPR156C ERAD misfold sec Kar2p complex
   16 H2O + 16 ATP + YPR156C => 16 H+ + 16 phosphate + 16 ADP + YPR156C_misf  (endoplasmic reticulum)

10124. YPR156C_ERAD2B
   YPR156C_misf => YPR156C_misf_G1  (endoplasmic reticulum)

10125. YPR156C_ER no real function3
   YPR156C_misf_G1 => YPR156C_misf_G2  (endoplasmic reticulum)

10126. YPR156C_ER no real function4
   YPR156C_misf_G2 => YPR156C_misf_G3  (endoplasmic reticulum)

10127. YPR156C_GPImisfoldII
   YPR156C_misf_G3 => YPR156C_misf_G4  (endoplasmic reticulum)

10128. YPR156C_Survaliancecplx formation of misfoled protein_Yos9p_Hrd3p_Hrd1p_Usa1p_Der1p
   YPR156C_misf_G4 => YPR156C_misf_G5  (endoplasmic reticulum)

10129. YPR156C_cycle_accumulation
   YPR156C_misf => YPR156C_misf2  (endoplasmic reticulum)

10130. YPR156C cycle accumulation sec acc kar2p complex
   160 H2O + 160 ATP + YPR156C_misf2 => 160 H+ + 160 phosphate + 160 ADP + YPR156C_misfolding_acc  (endoplasmic reticulum)

10131. YPR156C ERAD sec Dsk2p Rad23p Uba1p complex
   YPR156C_misf_G6 => YPR156C_misfolding  (cytoplasm)

10132. YPR156C_degradation_misfolding_c
   YPR156C_misfolding => YPR156C_subunit  (cytoplasm)

10133. r_YPR156C_subunit_degradation
   808 H2O + 808 ATP + YPR156C_subunit => 808 H+ + 808 phosphate + 29 L-glutamate + 19 L-methionine + 57 L-alanine + 15 L-glutamine + 808 ADP + 20 L-aspartate + 48 L-glycine + 21 L-arginine + 23 L-asparagine + 60 L-serine + 11 L-cysteine + 7 L-histidine + 44 L-isoleucine + 36 L-proline + 30 L-threonine + 13 L-tryptophan + 27 L-tyrosine + 60 L-leucine + 27 L-lysine + 33 L-phenylalanine + 43 L-valine  (cytoplasm)

10134. YPR156C_COPII_TransM_ERGL1B_sec_Sec12p_Sar1p_Sec23p_Sec24p_Bet1p_Bos1p_complex Pre budding complex forming for soluble proteins
   H2O + GTP + YPR156C => H+ + phosphate + GDP + YPR156C_COP_coated  (endoplasmic reticulum)

10135. YPR156C Mature
   YPR156C => YPR156C_mature  (Golgi)

10136. YPR159W_degradation_misfolding_c
   YPR159W_misfolding => YPR159W_subunit  (cytoplasm)

10137. r_YPR159W_subunit_degradation
   908 H2O + 908 ATP + YPR159W_subunit => 908 H+ + 908 phosphate + 32 L-glutamate + 13 L-methionine + 42 L-alanine + 27 L-glutamine + 908 ADP + 57 L-aspartate + 54 L-glycine + 25 L-arginine + 43 L-asparagine + 76 L-serine + 6 L-cysteine + 14 L-histidine + 34 L-isoleucine + 45 L-proline + 46 L-threonine + 14 L-tryptophan + 41 L-tyrosine + 52 L-leucine + 20 L-lysine + 32 L-phenylalanine + 27 L-valine  (cytoplasm)

10138. YPR159W M8 GLNG Golgi N linked glycosylation I sec ManI complex
   15 H2O + YPR159W_M8 => 15 D-mannose + YPR159W_M8_M5  (Golgi)

10139. YPR159W M8 GLNG Golgi N linked glycosylation II sec ManII complex
   5 H2O + YPR159W_M8_M5 => 5 D-mannose + YPR159W_M8_M3  (Golgi)

10140. YPR159W M8 GLNG Golgi N linked glycosylation III sec GnTI complex
   5 UDP-N-acetyl-alpha-D-glucosamine + YPR159W_M8_M3 => 5 H+ + 5 UDP + YPR159W_M8_GNG_M3GNA3  (Golgi)

10141. YPR159W M8 GLNG Golgi N linked glycosylation II sec GnTII complex
   5 UDP-N-acetyl-alpha-D-glucosamine + YPR159W_M8_GNG_M3GNA3 => 5 H+ + 5 UDP + YPR159W_M8_GNG_M3GNA4  (Golgi)

10142. YPR159W M8 GLNG Golgi N linked glycosylation II sec GalT complex
   10 UDP-D-galactose + YPR159W_M8_GNG_M3GNA4 => 10 UDP + YPR159W_M8_GNG_M3GNA4G2  (Golgi)

10143. YPR159W M8 GLNG Golgi N linked glycosylation II sec SiaT complex
   10 CMP-N-acetylneuraminate + YPR159W_M8_GNG_M3GNA4G2 => 10 CMP + YPR159W_M8_GNG_M3GNA4G2S2  (Golgi)

10144. YPR159W_M8_GNG_M3GNA4G2S2 Mature
   YPR159W_M8_GNG_M3GNA4G2S2 => YPR159W_M8_GNG_M3GNA4G2S2_mature  (Golgi)

10145. YPR183W ERAD misfold sec Kar2p complex
   7 H2O + 7 ATP + YPR183W => 7 H+ + 7 phosphate + 7 ADP + YPR183W_misf  (endoplasmic reticulum)

10146. YPR183W_ERAD2B
   YPR183W_misf => YPR183W_misf_G1  (endoplasmic reticulum)

10147. YPR183W_ER no real function3
   YPR183W_misf_G1 => YPR183W_misf_G2  (endoplasmic reticulum)

10148. YPR183W_ER no real function4
   YPR183W_misf_G2 => YPR183W_misf_G3  (endoplasmic reticulum)

10149. YPR183W_GPImisfoldII
   YPR183W_misf_G3 => YPR183W_misf_G4  (endoplasmic reticulum)

10150. YPR183W sec Cue1p Ubc6p Ubc7p Hrd1p Hrd3p Der1p complex
   YPR183W_misf_G4 => YPR183W_misf_G5  (endoplasmic reticulum)

10151. YPR183W_ERADM2_sec_Cue1p_Ubc6p_Ubc7p_Doa10p_complex
   YPR183W_misf_G4 => YPR183W_misf_G5  (endoplasmic reticulum)

10152. YPR183W_cycle_accumulation
   YPR183W_misf => YPR183W_misf2  (endoplasmic reticulum)

10153. YPR183W cycle accumulation sec acc kar2p complex
   70 H2O + 70 ATP + YPR183W_misf2 => 70 H+ + 70 phosphate + 70 ADP + YPR183W_misfolding_acc  (endoplasmic reticulum)

10154. YPR183W ERAD sec Dsk2p Rad23p Uba1p complex
   YPR183W_misf_G6 => YPR183W_misfolding  (cytoplasm)

10155. YPR183W_degradation_misfolding_c
   YPR183W_misfolding => YPR183W_subunit  (cytoplasm)

10156. r_YPR183W_subunit_degradation
   347 H2O + 347 ATP + YPR183W_subunit => 347 H+ + 347 phosphate + 16 L-glutamate + 9 L-methionine + 17 L-alanine + 10 L-glutamine + 347 ADP + 12 L-aspartate + 17 L-glycine + 13 L-arginine + 9 L-asparagine + 16 L-serine + 3 L-cysteine + 6 L-histidine + 17 L-isoleucine + 15 L-proline + 12 L-threonine + 2 L-tryptophan + 13 L-tyrosine + 29 L-leucine + 16 L-lysine + 17 L-phenylalanine + 19 L-valine  (cytoplasm)

10157. YPR183W_COPII_TransM_ERGL1B_sec_Sec12p_Sar1p_Sec23p_Sec24p_Bet1p_Bos1p_complex Pre budding complex forming for soluble proteins
   H2O + GTP + YPR183W => H+ + phosphate + GDP + YPR183W_COP_coated  (endoplasmic reticulum)

10158. YPR183W Mature
   YPR183W => YPR183W_mature  (Golgi)

10159. YPR191W folding into m
   YPR191W_peptide => YPR191W_folding  (mitochondrion)

10160. YPR191W Misfolding
   YPR191W_folding => YPR191W_misfolding  (mitochondrion)

10161. YPR191W Misfolding
   YPR191W_misfolding => YPR191W_subunit  (mitochondrion)

10162. YPR192W ERAD misfold sec Kar2p complex
   8 H2O + 8 ATP + YPR192W => 8 H+ + 8 phosphate + 8 ADP + YPR192W_misf  (endoplasmic reticulum)

10163. YPR192W_ERAD2B
   YPR192W_misf => YPR192W_misf_G1  (endoplasmic reticulum)

10164. YPR192W_ER no real function3
   YPR192W_misf_G1 => YPR192W_misf_G2  (endoplasmic reticulum)

10165. YPR192W_ER no real function4
   YPR192W_misf_G2 => YPR192W_misf_G3  (endoplasmic reticulum)

10166. YPR192W_GPImisfoldII
   YPR192W_misf_G3 => YPR192W_misf_G4  (endoplasmic reticulum)

10167. YPR192W sec Cue1p Ubc6p Ubc7p Hrd1p Hrd3p Der1p complex
   YPR192W_misf_G4 => YPR192W_misf_G5  (endoplasmic reticulum)

10168. YPR192W_ERADM2_sec_Cue1p_Ubc6p_Ubc7p_Doa10p_complex
   YPR192W_misf_G4 => YPR192W_misf_G5  (endoplasmic reticulum)

10169. YPR192W_cycle_accumulation
   YPR192W_misf => YPR192W_misf2  (endoplasmic reticulum)

10170. YPR192W cycle accumulation sec acc kar2p complex
   80 H2O + 80 ATP + YPR192W_misf2 => 80 H+ + 80 phosphate + 80 ADP + YPR192W_misfolding_acc  (endoplasmic reticulum)

10171. YPR192W ERAD sec Dsk2p Rad23p Uba1p complex
   YPR192W_misf_G6 => YPR192W_misfolding  (cytoplasm)

10172. YPR192W_degradation_misfolding_c
   YPR192W_misfolding => YPR192W_subunit  (cytoplasm)

10173. r_YPR192W_subunit_degradation
   396 H2O + 396 ATP + YPR192W_subunit => 396 H+ + 396 phosphate + 11 L-glutamate + 12 L-methionine + 40 L-alanine + 7 L-glutamine + 396 ADP + 11 L-aspartate + 25 L-glycine + 11 L-arginine + 8 L-asparagine + 24 L-serine + 8 L-cysteine + 9 L-histidine + 17 L-isoleucine + 12 L-proline + 22 L-threonine + 7 L-tryptophan + 8 L-tyrosine + 27 L-leucine + 9 L-lysine + 15 L-phenylalanine + 23 L-valine  (cytoplasm)

10174. YPR192W_COPII_TransM_ERGL1B_sec_Sec12p_Sar1p_Sec23p_Sec24p_Bet1p_Bos1p_complex Pre budding complex forming for soluble proteins
   H2O + GTP + YPR192W => H+ + phosphate + GDP + YPR192W_COP_coated  (endoplasmic reticulum)

10175. YPR192W Mature
   YPR192W => YPR192W_mature  (Golgi)

10176. r_Q0045_subunit_degradation
   694 H2O + 694 ATP + Q0045_subunit => 694 H+ + 694 phosphate + 9 L-glutamate + 22 L-methionine + 44 L-alanine + 9 L-glutamine + 694 ADP + 13 L-aspartate + 43 L-glycine + 9 L-arginine + 27 L-asparagine + 43 L-serine + L-cysteine + 16 L-histidine + 49 L-isoleucine + 25 L-proline + 31 L-threonine + 10 L-tryptophan + 24 L-tyrosine + 68 L-leucine + 10 L-lysine + 44 L-phenylalanine + 38 L-valine  (cytoplasm)

10177. r_Q0080_subunit_degradation
   62 H2O + 62 ATP + Q0080_subunit => 62 H+ + 62 phosphate + 5 L-methionine + 3 L-glutamine + 62 ADP + L-glycine + 2 L-arginine + L-asparagine + 3 L-serine + 4 L-isoleucine + 3 L-proline + 2 L-threonine + 3 L-tyrosine + 12 L-leucine + L-lysine + 7 L-phenylalanine + 2 L-valine  (cytoplasm)

10178. r_Q0085_subunit_degradation
   336 H2O + 336 ATP + Q0085_subunit => 336 H+ + 336 phosphate + 4 L-glutamate + 12 L-methionine + 15 L-alanine + 5 L-glutamine + 336 ADP + 4 L-aspartate + 17 L-glycine + 4 L-arginine + 14 L-asparagine + 18 L-serine + L-cysteine + 4 L-histidine + 34 L-isoleucine + 8 L-proline + 18 L-threonine + 5 L-tryptophan + 11 L-tyrosine + 46 L-leucine + 5 L-lysine + 22 L-phenylalanine + 13 L-valine  (cytoplasm)

10179. r_Q0105_subunit_degradation
   500 H2O + 500 ATP + Q0105_subunit => 500 H+ + 500 phosphate + 5 L-glutamate + 18 L-methionine + 22 L-alanine + 6 L-glutamine + 500 ADP + 8 L-aspartate + 25 L-glycine + 11 L-arginine + 20 L-asparagine + 28 L-serine + 4 L-cysteine + 13 L-histidine + 40 L-isoleucine + 19 L-proline + 16 L-threonine + 7 L-tryptophan + 21 L-tyrosine + 43 L-leucine + 7 L-lysine + 36 L-phenylalanine + 37 L-valine  (cytoplasm)

10180. r_Q0130_subunit_degradation
   98 H2O + 98 ATP + Q0130_subunit => 98 H+ + 98 phosphate + L-glutamate + 4 L-methionine + 10 L-alanine + L-glutamine + 98 ADP + L-aspartate + 10 L-glycine + L-arginine + 2 L-asparagine + 5 L-serine + L-cysteine + 9 L-isoleucine + 2 L-proline + 3 L-threonine + L-tyrosine + 12 L-leucine + 2 L-lysine + 6 L-phenylalanine + 6 L-valine  (cytoplasm)

10181. r_Q0250_subunit_degradation
   326 H2O + 326 ATP + Q0250_subunit => 326 H+ + 326 phosphate + 16 L-glutamate + 9 L-methionine + 15 L-alanine + 9 L-glutamine + 326 ADP + 14 L-aspartate + 12 L-glycine + 5 L-arginine + 8 L-asparagine + 13 L-serine + 4 L-cysteine + 5 L-histidine + 26 L-isoleucine + 13 L-proline + 16 L-threonine + 5 L-tryptophan + 14 L-tyrosine + 29 L-leucine + 8 L-lysine + 12 L-phenylalanine + 19 L-valine  (cytoplasm)

10182. r_Q0275_subunit_degradation
   349 H2O + 349 ATP + Q0275_subunit => 349 H+ + 349 phosphate + 7 L-glutamate + 14 L-methionine + 22 L-alanine + 4 L-glutamine + 349 ADP + 5 L-aspartate + 19 L-glycine + 7 L-arginine + 9 L-asparagine + 16 L-serine + 2 L-cysteine + 15 L-histidine + 18 L-isoleucine + 9 L-proline + 20 L-threonine + 9 L-tryptophan + 15 L-tyrosine + 36 L-leucine + 2 L-lysine + 16 L-phenylalanine + 25 L-valine  (cytoplasm)

10183. r_YAL039C_subunit_degradation
   349 H2O + 349 ATP + YAL039C_subunit => 349 H+ + 349 phosphate + 18 L-glutamate + 15 L-methionine + 13 L-alanine + 12 L-glutamine + 349 ADP + 19 L-aspartate + 20 L-glycine + 13 L-arginine + 10 L-asparagine + 29 L-serine + 4 L-cysteine + 8 L-histidine + 7 L-isoleucine + 25 L-proline + 7 L-threonine + 7 L-tryptophan + 4 L-tyrosine + 17 L-leucine + 14 L-lysine + 11 L-phenylalanine + 17 L-valine  (cytoplasm)

10184. r_YAL044C_subunit_degradation
   221 H2O + 221 ATP + YAL044C_subunit => 221 H+ + 221 phosphate + 17 L-glutamate + 6 L-methionine + 10 L-alanine + 8 L-glutamine + 221 ADP + 8 L-aspartate + 14 L-glycine + 5 L-arginine + 9 L-asparagine + 12 L-serine + 3 L-histidine + 6 L-isoleucine + 7 L-proline + 14 L-threonine + 3 L-tryptophan + 6 L-tyrosine + 16 L-leucine + 9 L-lysine + 3 L-phenylalanine + 15 L-valine  (cytoplasm)

10185. r_YAL053W_SP_degradation
   28 H2O + 28 ATP + YAL053W_sp => 28 H+ + 28 phosphate + L-methionine + 2 L-alanine + 28 ADP + L-glycine + L-arginine + L-asparagine + L-serine + 3 L-cysteine + L-isoleucine + 3 L-threonine + 4 L-leucine + 3 L-phenylalanine + L-valine  (cytoplasm)

10186. r_YAL062W_subunit_degradation
   594 H2O + 594 ATP + YAL062W_subunit => 594 H+ + 594 phosphate + 34 L-glutamate + 11 L-methionine + 40 L-alanine + 18 L-glutamine + 594 ADP + 21 L-aspartate + 46 L-glycine + 16 L-arginine + 21 L-asparagine + 37 L-serine + 6 L-cysteine + 4 L-histidine + 30 L-isoleucine + 14 L-proline + 23 L-threonine + 6 L-tryptophan + 15 L-tyrosine + 27 L-leucine + 31 L-lysine + 21 L-phenylalanine + 37 L-valine  (cytoplasm)

10187. r_YAR015W_subunit_degradation
   397 H2O + 397 ATP + YAR015W_subunit => 397 H+ + 397 phosphate + 26 L-glutamate + 4 L-methionine + 19 L-alanine + 9 L-glutamine + 397 ADP + 21 L-aspartate + 19 L-glycine + 12 L-arginine + 9 L-asparagine + 20 L-serine + L-cysteine + 6 L-histidine + 22 L-isoleucine + 13 L-proline + 19 L-threonine + 5 L-tryptophan + 12 L-tyrosine + 29 L-leucine + 29 L-lysine + 11 L-phenylalanine + 21 L-valine  (cytoplasm)

10188. r_YAR035W_subunit_degradation
   893 H2O + 893 ATP + YAR035W_subunit => 893 H+ + 893 phosphate + 29 L-glutamate + 10 L-methionine + 53 L-alanine + 36 L-glutamine + 893 ADP + 48 L-aspartate + 33 L-glycine + 46 L-arginine + 31 L-asparagine + 56 L-serine + 11 L-cysteine + 19 L-histidine + 32 L-isoleucine + 30 L-proline + 52 L-threonine + 10 L-tryptophan + 27 L-tyrosine + 67 L-leucine + 26 L-lysine + 33 L-phenylalanine + 39 L-valine  (cytoplasm)

10189. r_YAR071W_SP_degradation
   22 H2O + 22 ATP + YAR071W_sp => 22 H+ + 22 phosphate + L-methionine + 4 L-alanine + 22 ADP + L-asparagine + 3 L-serine + L-isoleucine + L-tyrosine + 3 L-leucine + L-lysine + 2 L-valine  (cytoplasm)

10190. r_YBL013W_subunit_degradation
   521 H2O + 521 ATP + YBL013W_subunit => 521 H+ + 521 phosphate + 16 L-glutamate + 10 L-methionine + 35 L-alanine + 19 L-glutamine + 521 ADP + 20 L-aspartate + 25 L-glycine + 32 L-arginine + 19 L-asparagine + 23 L-serine + 9 L-cysteine + 8 L-histidine + 21 L-isoleucine + 25 L-proline + 23 L-threonine + 2 L-tryptophan + 7 L-tyrosine + 50 L-leucine + 22 L-lysine + 17 L-phenylalanine + 19 L-valine  (cytoplasm)

10191. r_YBL020W_SP_degradation
   27 H2O + 27 ATP + YBL020W_sp => 27 H+ + 27 phosphate + 2 L-glutamate + L-methionine + L-alanine + 2 L-glutamine + 27 ADP + L-arginine + L-asparagine + 4 L-serine + L-isoleucine + L-proline + 3 L-threonine + 2 L-leucine + 2 L-lysine  (cytoplasm)

10192. r_YBL030C_subunit_degradation
   413 H2O + 413 ATP + YBL030C_subunit => 413 H+ + 413 phosphate + 8 L-glutamate + 11 L-methionine + 34 L-alanine + 10 L-glutamine + 413 ADP + 14 L-aspartate + 35 L-glycine + 15 L-arginine + 9 L-asparagine + 23 L-serine + 4 L-cysteine + 13 L-isoleucine + 10 L-proline + 15 L-threonine + 3 L-tryptophan + 13 L-tyrosine + 34 L-leucine + 27 L-lysine + 20 L-phenylalanine + 21 L-valine  (cytoplasm)

10193. r_YBL033C_subunit_degradation
   448 H2O + 448 ATP + YBL033C_subunit => 448 H+ + 448 phosphate + 22 L-glutamate + 7 L-methionine + 22 L-alanine + 14 L-glutamine + 448 ADP + 26 L-aspartate + 31 L-glycine + 25 L-arginine + 20 L-asparagine + 21 L-serine + 7 L-cysteine + 11 L-histidine + 20 L-isoleucine + 13 L-proline + 22 L-threonine + 3 L-tryptophan + 10 L-tyrosine + 35 L-leucine + 16 L-lysine + 6 L-phenylalanine + 15 L-valine  (cytoplasm)

10194. r_YBL039C_subunit_degradation
   752 H2O + 752 ATP + YBL039C_subunit => 752 H+ + 752 phosphate + 48 L-glutamate + 18 L-methionine + 30 L-alanine + 15 L-glutamine + 752 ADP + 35 L-aspartate + 48 L-glycine + 21 L-arginine + 20 L-asparagine + 30 L-serine + 8 L-cysteine + 20 L-histidine + 40 L-isoleucine + 23 L-proline + 35 L-threonine + 6 L-tryptophan + 18 L-tyrosine + 55 L-leucine + 45 L-lysine + 19 L-phenylalanine + 46 L-valine  (cytoplasm)

10195. r_YBL045C_subunit_degradation
   594 H2O + 594 ATP + YBL045C_subunit => 594 H+ + 594 phosphate + 25 L-glutamate + 7 L-methionine + 38 L-alanine + 19 L-glutamine + 594 ADP + 22 L-aspartate + 26 L-glycine + 15 L-arginine + 36 L-asparagine + 47 L-serine + L-cysteine + 9 L-histidine + 21 L-isoleucine + 13 L-proline + 27 L-threonine + 7 L-tryptophan + 8 L-tyrosine + 53 L-leucine + 31 L-lysine + 20 L-phenylalanine + 33 L-valine  (cytoplasm)

10196. r_YBL064C_subunit_degradation
   339 H2O + 339 ATP + YBL064C_subunit => 339 H+ + 339 phosphate + 11 L-glutamate + 3 L-methionine + 17 L-alanine + 11 L-glutamine + 339 ADP + 20 L-aspartate + 11 L-glycine + 11 L-arginine + 12 L-asparagine + 17 L-serine + 3 L-cysteine + 3 L-histidine + 20 L-isoleucine + 15 L-proline + 18 L-threonine + 4 L-tryptophan + 5 L-tyrosine + 17 L-leucine + 25 L-lysine + 18 L-phenylalanine + 21 L-valine  (cytoplasm)

10197. r_YBL080C_subunit_degradation
   703 H2O + 703 ATP + YBL080C_subunit => 703 H+ + 703 phosphate + 33 L-glutamate + 13 L-methionine + 29 L-alanine + 29 L-glutamine + 703 ADP + 32 L-aspartate + 24 L-glycine + 25 L-arginine + 30 L-asparagine + 41 L-serine + 3 L-cysteine + 16 L-histidine + 41 L-isoleucine + 25 L-proline + 28 L-threonine + 3 L-tryptophan + 21 L-tyrosine + 65 L-leucine + 40 L-lysine + 22 L-phenylalanine + 22 L-valine  (cytoplasm)

10198. r_YBL098W_subunit_degradation
   598 H2O + 598 ATP + YBL098W_subunit => 598 H+ + 598 phosphate + 26 L-glutamate + 17 L-methionine + 28 L-alanine + 12 L-glutamine + 598 ADP + 32 L-aspartate + 28 L-glycine + 26 L-arginine + 17 L-asparagine + 35 L-serine + 7 L-cysteine + 13 L-histidine + 37 L-isoleucine + 15 L-proline + 23 L-threonine + 3 L-tryptophan + 17 L-tyrosine + 48 L-leucine + 37 L-lysine + 24 L-phenylalanine + 16 L-valine  (cytoplasm)

10199. r_YBL099W_subunit_degradation
   708 H2O + 708 ATP + YBL099W_subunit => 708 H+ + 708 phosphate + 37 L-glutamate + 4 L-methionine + 61 L-alanine + 26 L-glutamine + 708 ADP + 21 L-aspartate + 47 L-glycine + 35 L-arginine + 18 L-asparagine + 43 L-serine + L-cysteine + 6 L-histidine + 30 L-isoleucine + 21 L-proline + 27 L-threonine + 2 L-tryptophan + 14 L-tyrosine + 65 L-leucine + 29 L-lysine + 15 L-phenylalanine + 44 L-valine  (cytoplasm)

10200. r_YBR003W_subunit_degradation
   614 H2O + 614 ATP + YBR003W_subunit => 614 H+ + 614 phosphate + 28 L-glutamate + 9 L-methionine + 35 L-alanine + 13 L-glutamine + 614 ADP + 27 L-aspartate + 24 L-glycine + 28 L-arginine + 21 L-asparagine + 43 L-serine + 5 L-cysteine + 15 L-histidine + 34 L-isoleucine + 27 L-proline + 22 L-threonine + 2 L-tryptophan + 8 L-tyrosine + 57 L-leucine + 34 L-lysine + 17 L-phenylalanine + 25 L-valine  (cytoplasm)

10201. r_YBR004C_SP_degradation
   27 H2O + 27 ATP + YBR004C_sp => 27 H+ + 27 phosphate + L-methionine + L-glutamine + 27 ADP + L-glycine + L-arginine + L-serine + 2 L-isoleucine + L-threonine + 2 L-tyrosine + 5 L-leucine + 3 L-phenylalanine + 3 L-valine  (cytoplasm)

10202. r_YBR026C_subunit_degradation
   494 H2O + 494 ATP + YBR026C_subunit => 494 H+ + 494 phosphate + 19 L-glutamate + 7 L-methionine + 19 L-alanine + 14 L-glutamine + 494 ADP + 21 L-aspartate + 24 L-glycine + 10 L-arginine + 24 L-asparagine + 41 L-serine + 2 L-cysteine + 5 L-histidine + 25 L-isoleucine + 14 L-proline + 28 L-threonine + 6 L-tryptophan + 13 L-tyrosine + 32 L-leucine + 37 L-lysine + 11 L-phenylalanine + 29 L-valine  (cytoplasm)

10203. r_YBR034C_subunit_degradation
   452 H2O + 452 ATP + YBR034C_subunit => 452 H+ + 452 phosphate + 24 L-glutamate + 11 L-methionine + 14 L-alanine + 7 L-glutamine + 452 ADP + 29 L-aspartate + 21 L-glycine + 10 L-arginine + 18 L-asparagine + 25 L-serine + 3 L-cysteine + 12 L-histidine + 25 L-isoleucine + 13 L-proline + 19 L-threonine + 4 L-tryptophan + 16 L-tyrosine + 30 L-leucine + 28 L-lysine + 18 L-phenylalanine + 22 L-valine  (cytoplasm)

10204. r_YBR035C_subunit_degradation
   296 H2O + 296 ATP + YBR035C_subunit => 296 H+ + 296 phosphate + 22 L-glutamate + 2 L-methionine + 13 L-alanine + 9 L-glutamine + 296 ADP + 15 L-aspartate + 9 L-glycine + 21 L-arginine + 9 L-asparagine + 12 L-serine + L-cysteine + 4 L-histidine + 14 L-isoleucine + 14 L-proline + 17 L-threonine + 7 L-tryptophan + 6 L-tyrosine + 15 L-leucine + 16 L-lysine + 13 L-phenylalanine + 10 L-valine  (cytoplasm)

10205. r_YBR036C_SP_degradation
   22 H2O + 22 ATP + YBR036C_sp => 22 H+ + 22 phosphate + L-methionine + L-glutamine + 22 ADP + L-glycine + 3 L-serine + 2 L-isoleucine + 2 L-threonine + L-tryptophan + L-tyrosine + 2 L-leucine + L-phenylalanine + 2 L-valine  (cytoplasm)

10206. r_YBR039W_subunit_degradation
   404 H2O + 404 ATP + YBR039W_subunit => 404 H+ + 404 phosphate + 18 L-glutamate + 12 L-methionine + 32 L-alanine + 11 L-glutamine + 404 ADP + 15 L-aspartate + 13 L-glycine + 14 L-arginine + 21 L-asparagine + 25 L-serine + 2 L-cysteine + 4 L-histidine + 28 L-isoleucine + 11 L-proline + 22 L-threonine + 9 L-tyrosine + 24 L-leucine + 28 L-lysine + 8 L-phenylalanine + 15 L-valine  (cytoplasm)

10207. r_YBR041W_SP_degradation
   27 H2O + 27 ATP + YBR041W_sp => 27 H+ + 27 phosphate + L-methionine + L-alanine + L-glutamine + 27 ADP + 2 L-arginine + 2 L-serine + 2 L-isoleucine + L-proline + 5 L-leucine + 3 L-phenylalanine + 3 L-valine  (cytoplasm)

10208. r_YBR042C_subunit_degradation
   516 H2O + 516 ATP + YBR042C_subunit => 516 H+ + 516 phosphate + 21 L-glutamate + 5 L-methionine + 18 L-alanine + 10 L-glutamine + 516 ADP + 15 L-aspartate + 21 L-glycine + 15 L-arginine + 18 L-asparagine + 34 L-serine + 4 L-cysteine + 9 L-histidine + 40 L-isoleucine + 16 L-proline + 20 L-threonine + 9 L-tryptophan + 18 L-tyrosine + 49 L-leucine + 35 L-lysine + 20 L-phenylalanine + 21 L-valine  (cytoplasm)

10209. r_YBR046C_subunit_degradation
   434 H2O + 434 ATP + YBR046C_subunit => 434 H+ + 434 phosphate + 23 L-glutamate + 4 L-methionine + 25 L-alanine + 10 L-glutamine + 434 ADP + 15 L-aspartate + 27 L-glycine + 9 L-arginine + 12 L-asparagine + 23 L-serine + 2 L-cysteine + 2 L-histidine + 25 L-isoleucine + 14 L-proline + 17 L-threonine + L-tryptophan + 22 L-tyrosine + 32 L-leucine + 34 L-lysine + 13 L-phenylalanine + 25 L-valine  (cytoplasm)

10210. r_YBR070C_SP_degradation
   27 H2O + 27 ATP + YBR070C_sp => 27 H+ + 27 phosphate + L-methionine + 3 L-alanine + 27 ADP + L-arginine + 2 L-serine + 2 L-isoleucine + 2 L-threonine + 2 L-tyrosine + 4 L-leucine + L-lysine + 3 L-valine  (cytoplasm)

10211. r_YBR084W_subunit_degradation
   1267 H2O + 1267 ATP + YBR084W_subunit => 1267 H+ + 1267 phosphate + 57 L-glutamate + 21 L-methionine + 86 L-alanine + 28 L-glutamine + 1267 ADP + 53 L-aspartate + 73 L-glycine + 42 L-arginine + 41 L-asparagine + 64 L-serine + 8 L-cysteine + 26 L-histidine + 77 L-isoleucine + 52 L-proline + 52 L-threonine + 3 L-tryptophan + 25 L-tyrosine + 83 L-leucine + 78 L-lysine + 29 L-phenylalanine + 78 L-valine  (cytoplasm)

10212. r_YBR085W_subunit_degradation
   399 H2O + 399 ATP + YBR085W_subunit => 399 H+ + 399 phosphate + 7 L-glutamate + 12 L-methionine + 30 L-alanine + 11 L-glutamine + 399 ADP + 14 L-aspartate + 35 L-glycine + 13 L-arginine + 10 L-asparagine + 24 L-serine + 4 L-cysteine + 17 L-isoleucine + 5 L-proline + 15 L-threonine + 3 L-tryptophan + 11 L-tyrosine + 29 L-leucine + 28 L-lysine + 21 L-phenylalanine + 19 L-valine  (cytoplasm)

10213. r_YBR092C_SP_degradation
   22 H2O + 22 ATP + YBR092C_sp => 22 H+ + 22 phosphate + L-methionine + 4 L-alanine + 22 ADP + L-asparagine + 2 L-serine + L-tyrosine + 2 L-leucine + L-lysine + L-phenylalanine + 4 L-valine  (cytoplasm)

10214. r_YBR093C_SP_degradation
   22 H2O + 22 ATP + YBR093C_sp => 22 H+ + 22 phosphate + L-methionine + 4 L-alanine + 22 ADP + L-asparagine + 3 L-serine + L-isoleucine + L-tyrosine + 2 L-leucine + L-lysine + L-phenylalanine + 2 L-valine  (cytoplasm)

10215. r_YBR110W_SP_degradation
   27 H2O + 27 ATP + YBR110W_sp => 27 H+ + 27 phosphate + L-glutamate + L-methionine + L-alanine + 27 ADP + L-arginine + L-serine + 4 L-isoleucine + 2 L-proline + L-tryptophan + L-tyrosine + 7 L-leucine + L-phenylalanine  (cytoplasm)

10216. r_YBR111C_subunit_degradation
   300 H2O + 300 ATP + YBR111C_subunit => 300 H+ + 300 phosphate + 19 L-glutamate + 7 L-methionine + 10 L-alanine + 10 L-glutamine + 300 ADP + 16 L-aspartate + 16 L-glycine + 12 L-arginine + 9 L-asparagine + 12 L-serine + 4 L-cysteine + 3 L-histidine + 18 L-isoleucine + 11 L-proline + 13 L-threonine + 2 L-tryptophan + 5 L-tyrosine + 19 L-leucine + 21 L-lysine + 8 L-phenylalanine + 17 L-valine  (cytoplasm)

10217. r_YBR117C_subunit_degradation
   885 H2O + 885 ATP + YBR117C_subunit => 885 H+ + 885 phosphate + 41 L-glutamate + 13 L-methionine + 53 L-alanine + 27 L-glutamine + 885 ADP + 41 L-aspartate + 61 L-glycine + 28 L-arginine + 26 L-asparagine + 59 L-serine + 3 L-cysteine + 18 L-histidine + 35 L-isoleucine + 34 L-proline + 34 L-threonine + 9 L-tryptophan + 29 L-tyrosine + 57 L-leucine + 40 L-lysine + 30 L-phenylalanine + 44 L-valine  (cytoplasm)

10218. r_YBR145W_subunit_degradation
   456 H2O + 456 ATP + YBR145W_subunit => 456 H+ + 456 phosphate + 22 L-glutamate + 6 L-methionine + 31 L-alanine + 10 L-glutamine + 456 ADP + 15 L-aspartate + 40 L-glycine + 9 L-arginine + 14 L-asparagine + 19 L-serine + 10 L-cysteine + 10 L-histidine + 26 L-isoleucine + 16 L-proline + 15 L-threonine + 5 L-tryptophan + 12 L-tyrosine + 21 L-leucine + 22 L-lysine + 13 L-phenylalanine + 36 L-valine  (cytoplasm)

10219. r_YBR147W_subunit_degradation
   384 H2O + 384 ATP + YBR147W_subunit => 384 H+ + 384 phosphate + 16 L-glutamate + 9 L-methionine + 16 L-alanine + 11 L-glutamine + 384 ADP + 10 L-aspartate + 16 L-glycine + 7 L-arginine + 16 L-asparagine + 23 L-serine + 6 L-cysteine + L-histidine + 33 L-isoleucine + 14 L-proline + 7 L-threonine + 5 L-tryptophan + 12 L-tyrosine + 42 L-leucine + 16 L-lysine + 19 L-phenylalanine + 18 L-valine  (cytoplasm)

10220. r_YBR159W_SP_degradation
   27 H2O + 27 ATP + YBR159W_sp => 27 H+ + 27 phosphate + 2 L-glutamate + 2 L-methionine + L-alanine + 3 L-glutamine + 27 ADP + 2 L-glycine + 2 L-arginine + L-asparagine + L-cysteine + L-isoleucine + L-threonine + 3 L-leucine + 2 L-phenylalanine  (cytoplasm)

10221. r_YBR161W_SP_degradation
   27 H2O + 27 ATP + YBR161W_sp => 27 H+ + 27 phosphate + L-glutamate + L-methionine + 2 L-alanine + 27 ADP + L-asparagine + L-serine + L-histidine + 7 L-isoleucine + 4 L-leucine + 3 L-lysine  (cytoplasm)

10222. r_YBR176W_subunit_degradation
   405 H2O + 405 ATP + YBR176W_subunit => 405 H+ + 405 phosphate + 15 L-glutamate + 15 L-methionine + 16 L-alanine + 13 L-glutamine + 405 ADP + 15 L-aspartate + 23 L-glycine + 7 L-arginine + 12 L-asparagine + 29 L-serine + 7 L-cysteine + 5 L-histidine + 21 L-isoleucine + 8 L-proline + 24 L-threonine + 3 L-tryptophan + 10 L-tyrosine + 26 L-leucine + 26 L-lysine + 13 L-phenylalanine + 25 L-valine  (cytoplasm)

10223. r_YBR180W_subunit_degradation
   743 H2O + 743 ATP + YBR180W_subunit => 743 H+ + 743 phosphate + 20 L-glutamate + 17 L-methionine + 43 L-alanine + 15 L-glutamine + 743 ADP + 20 L-aspartate + 44 L-glycine + 21 L-arginine + 23 L-asparagine + 50 L-serine + 8 L-cysteine + 12 L-histidine + 49 L-isoleucine + 30 L-proline + 30 L-threonine + 10 L-tryptophan + 20 L-tyrosine + 59 L-leucine + 28 L-lysine + 41 L-phenylalanine + 33 L-valine  (cytoplasm)

10224. r_YBR192W_subunit_degradation
   490 H2O + 490 ATP + YBR192W_subunit => 490 H+ + 490 phosphate + 25 L-glutamate + 10 L-methionine + 26 L-alanine + 15 L-glutamine + 490 ADP + 7 L-aspartate + 32 L-glycine + 16 L-arginine + 15 L-asparagine + 29 L-serine + 3 L-cysteine + 6 L-histidine + 27 L-isoleucine + 15 L-proline + 27 L-threonine + 8 L-tryptophan + 15 L-tyrosine + 29 L-leucine + 34 L-lysine + 15 L-phenylalanine + 24 L-valine  (cytoplasm)

10225. r_YBR199W_SP_degradation
   27 H2O + 27 ATP + YBR199W_sp => 27 H+ + 27 phosphate + L-methionine + 27 ADP + 2 L-arginine + 3 L-serine + 5 L-isoleucine + L-proline + 4 L-leucine + 2 L-lysine + L-phenylalanine + 2 L-valine  (cytoplasm)

10226. r_YBR204C_subunit_degradation
   487 H2O + 487 ATP + YBR204C_subunit => 487 H+ + 487 phosphate + 25 L-glutamate + 7 L-methionine + 18 L-alanine + 18 L-glutamine + 487 ADP + 24 L-aspartate + 18 L-glycine + 14 L-arginine + 22 L-asparagine + 19 L-serine + 9 L-cysteine + 10 L-histidine + 23 L-isoleucine + 15 L-proline + 14 L-threonine + 8 L-tryptophan + 10 L-tyrosine + 40 L-leucine + 30 L-lysine + 23 L-phenylalanine + 29 L-valine  (cytoplasm)

10227. r_YBR221C_subunit_degradation
   475 H2O + 475 ATP + YBR221C_subunit => 475 H+ + 475 phosphate + 30 L-glutamate + 9 L-methionine + 40 L-alanine + 10 L-glutamine + 475 ADP + 17 L-aspartate + 23 L-glycine + 19 L-arginine + 11 L-asparagine + 27 L-serine + L-cysteine + 4 L-histidine + 20 L-isoleucine + 20 L-proline + 23 L-threonine + L-tryptophan + 12 L-tyrosine + 28 L-leucine + 19 L-lysine + 20 L-phenylalanine + 33 L-valine  (cytoplasm)

10228. r_YBR229C_SP_degradation
   28 H2O + 28 ATP + YBR229C_sp => 28 H+ + 28 phosphate + L-methionine + 2 L-alanine + L-glutamine + 28 ADP + L-serine + L-cysteine + L-histidine + 2 L-threonine + L-tryptophan + 4 L-leucine + L-lysine + 4 L-phenylalanine + 3 L-valine  (cytoplasm)

10229. r_YBR241C_SP_degradation
   27 H2O + 27 ATP + YBR241C_sp => 27 H+ + 27 phosphate + 3 L-glutamate + 2 L-methionine + L-alanine + 27 ADP + 2 L-glycine + 2 L-arginine + L-asparagine + L-serine + L-isoleucine + 2 L-proline + 3 L-threonine + 2 L-leucine + L-lysine  (cytoplasm)

10230. r_YBR243C_SP_degradation
   27 H2O + 27 ATP + YBR243C_sp => 27 H+ + 27 phosphate + L-methionine + L-alanine + L-glutamine + 27 ADP + L-glycine + L-arginine + L-asparagine + 2 L-serine + L-cysteine + 2 L-isoleucine + L-threonine + 2 L-tyrosine + 5 L-leucine + L-lysine + L-phenylalanine  (cytoplasm)

10231. r_YBR244W_subunit_degradation
   210 H2O + 210 ATP + YBR244W_subunit => 210 H+ + 210 phosphate + 10 L-glutamate + 3 L-methionine + 3 L-alanine + 11 L-glutamine + 210 ADP + 9 L-aspartate + 13 L-glycine + L-arginine + 8 L-asparagine + 14 L-serine + 4 L-cysteine + 7 L-isoleucine + 5 L-proline + 6 L-threonine + L-tryptophan + 7 L-tyrosine + 15 L-leucine + 22 L-lysine + 13 L-phenylalanine + 11 L-valine  (cytoplasm)

10232. r_YBR249C_subunit_degradation
   481 H2O + 481 ATP + YBR249C_subunit => 481 H+ + 481 phosphate + 22 L-glutamate + 9 L-methionine + 37 L-alanine + 14 L-glutamine + 481 ADP + 20 L-aspartate + 35 L-glycine + 17 L-arginine + 24 L-asparagine + 21 L-serine + 5 L-cysteine + 8 L-histidine + 25 L-isoleucine + 15 L-proline + 22 L-threonine + 2 L-tryptophan + 7 L-tyrosine + 31 L-leucine + 23 L-lysine + 9 L-phenylalanine + 25 L-valine  (cytoplasm)

10233. r_YBR252W_subunit_degradation
   191 H2O + 191 ATP + YBR252W_subunit => 191 H+ + 191 phosphate + 4 L-glutamate + 4 L-methionine + 16 L-alanine + 7 L-glutamine + 191 ADP + 11 L-aspartate + 17 L-glycine + 7 L-arginine + 3 L-asparagine + 12 L-serine + L-histidine + 11 L-isoleucine + 4 L-proline + 12 L-threonine + 4 L-tyrosine + 7 L-leucine + 8 L-lysine + 4 L-phenylalanine + 16 L-valine  (cytoplasm)

10234. r_YBR263W_subunit_degradation
   637 H2O + 637 ATP + YBR263W_subunit => 637 H+ + 637 phosphate + 28 L-glutamate + 15 L-methionine + 39 L-alanine + 19 L-glutamine + 637 ADP + 21 L-aspartate + 43 L-glycine + 20 L-arginine + 18 L-asparagine + 43 L-serine + 4 L-cysteine + 14 L-histidine + 29 L-isoleucine + 25 L-proline + 25 L-threonine + 3 L-tryptophan + 19 L-tyrosine + 44 L-leucine + 35 L-lysine + 18 L-phenylalanine + 29 L-valine  (cytoplasm)

10235. r_YBR291C_subunit_degradation
   388 H2O + 388 ATP + YBR291C_subunit => 388 H+ + 388 phosphate + 9 L-glutamate + 8 L-methionine + 27 L-alanine + 7 L-glutamine + 388 ADP + 14 L-aspartate + 28 L-glycine + 14 L-arginine + 8 L-asparagine + 26 L-serine + 4 L-cysteine + 2 L-histidine + 18 L-isoleucine + 11 L-proline + 25 L-threonine + L-tryptophan + 11 L-tyrosine + 30 L-leucine + 23 L-lysine + 14 L-phenylalanine + 20 L-valine  (cytoplasm)

10236. r_YBR293W_SP_degradation
   27 H2O + 27 ATP + YBR293W_sp => 27 H+ + 27 phosphate + L-methionine + L-alanine + L-glutamine + 27 ADP + L-asparagine + 4 L-serine + 3 L-isoleucine + L-proline + 4 L-threonine + L-tryptophan + L-tyrosine + 2 L-leucine + L-phenylalanine  (cytoplasm)

10237. r_YBR296C_SP_degradation
   27 H2O + 27 ATP + YBR296C_sp => 27 H+ + 27 phosphate + 2 L-methionine + 5 L-alanine + L-glutamine + 27 ADP + 2 L-aspartate + L-histidine + 2 L-isoleucine + L-tyrosine + 3 L-leucine + 4 L-phenylalanine  (cytoplasm)

10238. r_YCL004W_subunit_degradation
   677 H2O + 677 ATP + YCL004W_subunit => 677 H+ + 677 phosphate + 19 L-glutamate + 6 L-methionine + 29 L-alanine + 24 L-glutamine + 677 ADP + 22 L-aspartate + 24 L-glycine + 26 L-arginine + 32 L-asparagine + 49 L-serine + 5 L-cysteine + 8 L-histidine + 33 L-isoleucine + 26 L-proline + 34 L-threonine + 7 L-tryptophan + 25 L-tyrosine + 64 L-leucine + 42 L-lysine + 26 L-phenylalanine + 21 L-valine  (cytoplasm)

10239. r_YCL005W_A_SP_degradation
   27 H2O + 27 ATP + YCL005W_A_sp => 27 H+ + 27 phosphate + 2 L-methionine + L-alanine + 27 ADP + L-glycine + 4 L-serine + L-isoleucine + L-threonine + L-tyrosine + L-leucine + 3 L-phenylalanine + 6 L-valine  (cytoplasm)

10240. r_YCL009C_subunit_degradation
   401 H2O + 401 ATP + YCL009C_subunit => 401 H+ + 401 phosphate + 23 L-glutamate + 8 L-methionine + 25 L-alanine + 12 L-glutamine + 401 ADP + 13 L-aspartate + 13 L-glycine + 21 L-arginine + 13 L-asparagine + 31 L-serine + 6 L-cysteine + 10 L-histidine + 16 L-isoleucine + 17 L-proline + 20 L-threonine + L-tryptophan + 5 L-tyrosine + 34 L-leucine + 10 L-lysine + 6 L-phenylalanine + 26 L-valine  (cytoplasm)

10241. r_YCL017C_subunit_degradation
   646 H2O + 646 ATP + YCL017C_subunit => 646 H+ + 646 phosphate + 29 L-glutamate + 14 L-methionine + 50 L-alanine + 11 L-glutamine + 646 ADP + 26 L-aspartate + 35 L-glycine + 29 L-arginine + 20 L-asparagine + 40 L-serine + 6 L-cysteine + 16 L-histidine + 29 L-isoleucine + 21 L-proline + 33 L-threonine + 3 L-tryptophan + 17 L-tyrosine + 42 L-leucine + 29 L-lysine + 15 L-phenylalanine + 33 L-valine  (cytoplasm)

10242. r_YCL043C_SP_degradation
   36 H2O + 36 ATP + YCL043C_sp => 36 H+ + 36 phosphate + L-glutamate + L-methionine + 6 L-alanine + 2 L-glutamine + 36 ADP + L-glycine + 6 L-serine + L-tryptophan + 4 L-leucine + L-lysine + 2 L-phenylalanine + 3 L-valine  (cytoplasm)

10243. r_YCL047C_subunit_degradation
   335 H2O + 335 ATP + YCL047C_subunit => 335 H+ + 335 phosphate + 14 L-glutamate + 7 L-methionine + 12 L-alanine + 13 L-glutamine + 335 ADP + 16 L-aspartate + 10 L-glycine + 10 L-arginine + 11 L-asparagine + 21 L-serine + 6 L-cysteine + 8 L-histidine + 14 L-isoleucine + 12 L-proline + 7 L-threonine + L-tryptophan + 9 L-tyrosine + 34 L-leucine + 22 L-lysine + 17 L-phenylalanine + 15 L-valine  (cytoplasm)

10244. r_YCL050C_subunit_degradation
   417 H2O + 417 ATP + YCL050C_subunit => 417 H+ + 417 phosphate + 29 L-glutamate + 11 L-methionine + 14 L-alanine + 11 L-glutamine + 417 ADP + 19 L-aspartate + 14 L-glycine + 5 L-arginine + 18 L-asparagine + 21 L-serine + 6 L-cysteine + 8 L-histidine + 17 L-isoleucine + 23 L-proline + 23 L-threonine + 2 L-tryptophan + 11 L-tyrosine + 36 L-leucine + 26 L-lysine + 17 L-phenylalanine + 11 L-valine  (cytoplasm)

10245. r_YCL052C_SP_degradation
   27 H2O + 27 ATP + YCL052C_sp => 27 H+ + 27 phosphate + L-glutamate + 2 L-methionine + L-alanine + 27 ADP + L-aspartate + L-glycine + 2 L-arginine + 2 L-asparagine + 2 L-histidine + L-isoleucine + L-proline + 2 L-threonine + L-tyrosine + L-leucine + 3 L-valine  (cytoplasm)

10246. r_YCL064C_subunit_degradation
   468 H2O + 468 ATP + YCL064C_subunit => 468 H+ + 468 phosphate + 16 L-glutamate + 8 L-methionine + 27 L-alanine + 15 L-glutamine + 468 ADP + 17 L-aspartate + 28 L-glycine + 12 L-arginine + 20 L-asparagine + 27 L-serine + 8 L-cysteine + 6 L-histidine + 35 L-isoleucine + 14 L-proline + 20 L-threonine + 2 L-tryptophan + 10 L-tyrosine + 23 L-leucine + 29 L-lysine + 15 L-phenylalanine + 29 L-valine  (cytoplasm)

10247. r_YCL069W_SP_degradation
   27 H2O + 27 ATP + YCL069W_sp => 27 H+ + 27 phosphate + 2 L-methionine + L-alanine + L-glutamine + 27 ADP + 4 L-glycine + L-arginine + L-asparagine + 2 L-serine + L-isoleucine + L-threonine + 3 L-leucine + 4 L-valine  (cytoplasm)

10248. r_YCR011C_SP_degradation
   32 H2O + 32 ATP + YCR011C_sp => 32 H+ + 32 phosphate + L-methionine + L-alanine + 32 ADP + L-glycine + 2 L-arginine + 5 L-serine + L-cysteine + L-histidine + L-isoleucine + 3 L-tyrosine + 6 L-leucine + L-phenylalanine + 2 L-valine  (cytoplasm)